AGORA2 Escherichia coli BCE007 MS 11: Galactose metabolism
Organism: Escherichia coli BCE007 MS 11
12 reactions and 20 genes.

1. galactose-6-phosphate isomerase (GAL6PI), EC 5.3.1.26
   6-Phospho-D-galactose <=> D-Tagatose 6-phosphate  (cytosol)
   Genes: ECBCE007MS11_RS24005 or WP_000151734.1

2. galactonate dehydratase (GALCTND), EC 4.2.1.6
   D-Galactonate => 2-Dehydro-3-deoxy-D-galactonate + H2O  (cytosol)
   Genes: ECBCE007MS11_RS05495 or ECBCE007MS11_RS05495

3. 2-dehydro-3-deoxygalactonokinase (DDGALK), EC 2.7.1.58
   2-Dehydro-3-deoxy-D-galactonate + ATP => 2-Dehydro-3-deoxy-D-galactonate 6-phosphate + ADP + H+  (cytosol)
   Genes: ECBCE007MS11_RS05485 or WP_000127091.1

4. 2-dehydro-3-deoxy-6-phosphogalactonate aldolase (DDPGALA), EC 4.1.2.21
   2-Dehydro-3-deoxy-D-galactonate 6-phosphate <=> Glyceraldehyde 3-phosphate + Pyruvate  (cytosol)
   Genes: ECBCE007MS11_RS05490 or ECBCE007MS11_RS08325

5. Tagatose-bisphosphate aldolase (TGBPA), EC 4.1.2.40
   D-Tagatose 1,6-biphosphate <=> Dihydroxyacetone phosphate + Glyceraldehyde 3-phosphate  (cytosol)
   Genes: ECBCE007MS11_RS07945

6. 3-Ketolactose galactohydrolase (KLGH)
   3-Ketolactose + H2O <=> 3-Keto-beta-D-galactose + beta D-glucose  (cytosol)
   Genes: ECBCE007MS11_RS22455

7. b-galactosidase (LACZ), EC 3.2.1.23
   H2O + Lactose => D-Galactose + D-glucose  (cytosol)
   Genes: ECBCE007MS11_RS22455 or ECBCE007MS11_RS22455

8. Galactokinase (GALK), EC 2.7.1.6
   ATP + D-Galactose => ADP + D-galactopyranose 1-phosphate + H+  (cytosol)
   Genes: WP_000053455.1 or ECBCE007MS11_RS20050

9. Galactose-1-Phosphate Uridylyltransferase (GALT), EC 2.7.7.10, 2.7.7.64
   D-galactopyranose 1-phosphate + H+ + UTP <=> Diphosphate + UDP-D-galactose(2-)  (cytosol)
   Genes: ECBCE007MS11_RS20045 or WP_000191497.1

10. UDPglucose 4-Epimerase (UDPG4E), EC 5.1.3.2
   UDPglucose <=> UDP-D-galactose(2-)  (cytosol)
   Genes: ECBCE007MS11_RS13985 or ECBCE007MS11_RS20040 or WP_001265438.1

11. UDPglucose-Hexose-1-Phosphate Uridylyltransferase (UGLT), EC 2.7.7.12
   D-galactopyranose 1-phosphate + UDPglucose <=> D-Glucose 1-phosphate + UDP-D-galactose(2-)  (cytosol)

12. UTP-Glucose-1-Phosphate Uridylyltransferase (GALU), EC 2.7.7.9
   D-Glucose 1-phosphate + H+ + UTP <=> Diphosphate + UDPglucose  (cytosol)
   Genes: ECBCE007MS11_RS17575 or WP_000183060.1 or ECBCE007MS11_RS13950 or WP_000718995.1